Cardiolipin Biosynthesis CL(11:0/24:0/i-24:0/i-24:0) (SMP0260059)

Organism: Mus musculus
Category: Metabolite Pathway / Metabolic

Description
Cardiolipin (CL) is an important component of the inner mitochondrial membrane where it constitutes about 20% of the total lipid composition. It is essential for the optimal function of numerous enzymes that are involved in mitochondrial energy metabolism (Wikipedia). Cardiolipin biosynthesis occurs mainly in the mitochondria, but there also exists an alternative synthesis route for CDP-diacylglycerol that takes place in the endoplasmic reticulum. This second route may supplement this pathway. All membrane-localized enzymes are coloured dark green in the image. First, dihydroxyacetone phosphate (or glycerone phosphate) from glycolysis is used by the cytosolic enzyme glycerol-3-phosphate dehydrogenase [NAD(+)] to synthesize sn-glycerol 3-phosphate. Second, the mitochondrial outer membrane enzyme glycerol-3-phosphate acyltransferase esterifies an acyl-group to the sn-1 position of sn-glycerol 3-phosphate to form 1-acyl-sn-glycerol 3-phosphate (lysophosphatidic acid or LPA). Third, the enzyme 1-acyl-sn-glycerol-3-phosphate acyltransferase converts LPA into phosphatidic acid (PA or 1,2-diacyl-sn-glycerol 3-phosphate) by esterifying an acyl-group to the sn-2 position of the glycerol backbone. PA is then transferred to the inner mitochondrial membrane to continue cardiolipin synthesis. Fourth, magnesium-dependent phosphatidate cytidylyltransferase catalyzes the conversion of PA into CDP-diacylglycerol. Fifth, CDP-diacylglycerol--glycerol-3-phosphate 3-phosphatidyltransferase synthesizes phosphatidylglycerophosphate (PGP). Sixth, phosphatidylglycerophosphatase and protein-tyrosine phosphatase dephosphorylates PGP to form phosphatidylglycerol (PG). Last, cardiolipin synthase catalyzes the synthesis of cardiolipin by transferring a phosphatidyl group from a second CDP-diacylglycerol to PG. It requires a divalent metal cation cofactor.

Reactions among these elements
1. Dihydroxyacetone phosphate + NADH => Glycerol 3-phosphate + NAD; catalyst: Glycerol-3-phosphate dehydrogenase [NAD(+)], cytoplasmic (Gpd1)

Proteins
Glycerol-3-phosphate dehydrogenase [NAD(+)], cytoplasmic (Gpd1, P13707); Glycerol-3-phosphate dehydrogenase [NAD(+)], cytoplasmic (Gpd1, Q5DTS5); 1-Acyl-sn-glycerol-3-phosphate acyltransferase epsilon (Agpat5, Q9D1E8); 1-acyl-sn-glycerol-3-phosphate acyltransferase epsilon (Agpat5, Q8CGN6); Phosphatidate cytidylyltransferase 2 (Cds2, Q99L43); Phosphatidate cytidylyltransferase 2 (Cds2, Q6NSU1); CDP-diacylglycerol--glycerol-3-phosphate 3-phosphatidyltransferase, mitochondrial (Pgs1, Q8BHF7); CDP-diacylglycerol--glycerol-3-phosphate 3-phosphatidyltransferase, mitochondrial (Pgs1, Q8R4R7); Phosphatidylglycerophosphatase and protein-tyrosine phosphatase 1 (Ptpmt1, Q66GT5); Phosphatidylglycerophosphatase and protein-tyrosine phosphatase 1 (Ptpmt1, Q9D622); Glycerol-3-phosphate acyltransferase; Cardiolipin synthase

Genes in the diagram
Gpam, Crls1

Metabolites
CDP-DG(i-24:0/i-24:0); Coenzyme A; Cytidine monophosphate; Cytidine triphosphate; Dihydroxyacetone phosphate; Glycerol 3-phosphate; Hydrogen Ion; NAD; NADH; PG(16:0/16:0); Phosphate; Pyrophosphate; Tetracosanoyl-CoA  ; Undecanoyl-CoA; Water

References
PMID 3027100, PMID 3755721, PMID 3015943, PMID 1721057, PMID 16682971, PMID 16141072